AGORA2 Klebsiella pneumoniae UHKPC04: Glyoxylate and dicarboxylate metabolism
Organism: Klebsiella pneumoniae UHKPC04
19 reactions and 48 genes.
Reactions are grouped by the subsystem they have in other AGORA2 strains.

- 2-Hydroxy-3-oxoadipate + Carbon dioxide ⇌ 2-Oxoglutarate + glyoxylate + proton in the cytoplasm. 2-Hydroxy-3-oxoadipate glyoxylate-lyase (carboxylating), encoded by HK33_RS19495.
- glyoxylate + Water + Nicotinamide adenine dinucleotide → 2 proton + Nicotinamide adenine dinucleotide - reduced + oxalate(2-) in the cytoplasm. Glyoxylate Oxidase, encoded by WP_004151035.1 or WP_004151810.1 or WP_004151779.1 or WP_004150814.1 or WP_004152003.1 or WP_004151568.1 or HK33_RS10995 or WP_002901243.1 or HK33_RS17290 or WP_002915818.1 or HK33_RS07365.
- Coenzyme A + proton + L-malate ⇌ Acetyl-CoA + glyoxylate + Water in the cytoplasm. Glyoxylate synthase, reversible (EC 2.3.3.9), encoded by 1284823.3.3932_44.peg.
- glyoxylate + proton + Nicotinamide adenine dinucleotide - reduced → glycolate + Nicotinamide adenine dinucleotide in the cytoplasm. Glycolate dehydrogenase (NAD) (EC 1.1.1.26), encoded by WP_002901726.1 and unknown gene.
- glyoxylate + proton + Nicotinamide adenine dinucleotide phosphate - reduced → glycolate + Nicotinamide adenine dinucleotide phosphate in the cytoplasm. Glycolate Dehydrogenase (NADP) (EC 1.1.1.79), encoded by unknown gene and WP_002901726.1.
- DMF|N,N-Dimethylmethanamide|N,N-Dimethylformamide + Water ⇌ Dimethylamine + Formate in the cytoplasm. N,N-Dimethylformamide amidohydrolase, encoded by HK33_RS22290.
- Formate + Nicotinamide adenine dinucleotide → Carbon dioxide + Nicotinamide adenine dinucleotide - reduced in the cytoplasm. Formate Dehydrogenase (EC 1.2.1.2), encoded by HK33_RS04295 or HK33_RS04285 or HK33_RS04280 or HK33_RS04290 or HK33_RS12515 or HK33_RS26300 or HK33_RS26295 or HK33_RS26310 or HK33_RS26305 or HK33_RS26290.
- Formamide + Water → Formate + Ammonium in the cytoplasm. formamidase (EC 3.5.1.49), no gene assigned.
- glycolaldehyde + Water + Nicotinamide adenine dinucleotide → glycolate + 2 proton + Nicotinamide adenine dinucleotide - reduced in the cytoplasm. Glycolaldehyde Dehydrogenase (EC 1.2.1.21), encoded by HK33_RS09290.
- Carbon dioxide + glycolaldehyde → proton + 3-hydroxypyruvate in the cytoplasm. Glycoaldehyde:CO2 ligase (EC 4.1.1.40), encoded by WP_004143067.1 or WP_002916291.1 or HK33_RS17700 or HK33_RS15975 or HK33_RS11240 or HK33_RS26065 or WP_002882947.1.
- 3-hydroxypyruvate ⇌ 2-Hydroxy-3-oxopropanoate in the cytoplasm. hydroxypyruvate isomerase (EC 5.3.1.22), encoded by HK33_RS17720.
- 2-Hydroxy-3-oxopropanoate + proton + Nicotinamide adenine dinucleotide - reduced → D-glycerate + Nicotinamide adenine dinucleotide in the cytoplasm. tartronate semialdehyde reductase irreversible, encoded by WP_002917952.1 or HK33_RS25785 or HK33_RS25785 or WP_002917952.1.
- ATP + D-glycerate → D-Glycerate 2-phosphate + ADP + proton in the cytoplasm. Glycerate Kinase (EC 2.7.1.165, 2.7.1.31), encoded by WP_002907739.1 or HK33_RS00230 or HK33_RS13020.
- proton + L-tartrate ⇌ Carbon dioxide + D-glycerate in the cytoplasm. (R,R)-tartrate carboxy-lyase (D-glycerate-forming) (EC 4.1.1.73), encoded by (HK33_RS00995 or HK33_RS15195) and (HK33_RS15195 or HK33_RS00995).
- 2-Hydroxy-3-oxopropanoate + proton + Nicotinamide adenine dinucleotide phosphate - reduced ⇌ D-glycerate + Nicotinamide adenine dinucleotide phosphate in the cytoplasm. tartronate semialdehyde reductase, NADP (EC 1.1.1.60), encoded by HK33_RS25785 or WP_002917952.1 or WP_002917952.1 or HK33_RS25785.
- proton + (S)-lactaldehyde + Nicotinamide adenine dinucleotide - reduced ⇌ (S)-propane-1,2-diol + Nicotinamide adenine dinucleotide in the cytoplasm. lacaldehyde reductase (S-propane-1,2-diol forming) (EC 1.1.1.77), encoded by WP_004151075.1 or HK33_RS00670 or WP_002882871.1 or WP_002882871.1 or WP_004151075.1 or HK33_RS00670.
- 2-phosphonatoglycolate(3-) + Water → glycolate + hydrogenphosphate in the cytoplasm. Phosphoglycolate Phosphatase (EC 3.1.3.18), encoded by HK33_RS14965 or WP_002920257.1.
- Nicotinamide adenine dinucleotide + L-tartrate ⇌ proton + Nicotinamide adenine dinucleotide - reduced + Oxaloglycolate in the cytoplasm. tartrate dehydrogenase (EC 1.1.1.93), encoded by ((HK33_RS00995 or HK33_RS15195) and (HK33_RS15195 or HK33_RS00995)) or HK33_RS15195 or WP_002901724.1 or WP_002898577.1 or HK33_RS00995.
- Nicotinamide adenine dinucleotide + meso-Tartrate ⇌ proton + Nicotinamide adenine dinucleotide - reduced + Oxaloglycolate in the cytoplasm. meso-Tartaric acid:NAD+ oxidoreductase (EC 1.1.1.93), encoded by ((HK33_RS15195 or HK33_RS00995) and (HK33_RS15195 or HK33_RS00995)) or HK33_RS15195 or WP_002901724.1 or WP_002898577.1 or HK33_RS00995.

Genes: HK33_RS19495, HK33_RS22290, HK33_RS04295, HK33_RS04285, HK33_RS04280, HK33_RS04290, HK33_RS12515, HK33_RS26300, HK33_RS26295, HK33_RS26310, HK33_RS26305, HK33_RS26290, HK33_RS09290, WP_004143067.1, WP_002916291.1, HK33_RS17700, HK33_RS15975, HK33_RS11240, HK33_RS26065, WP_002882947.1, WP_004151035.1, WP_004151810.1, WP_004151779.1, WP_004150814.1, WP_004152003.1, WP_004151568.1, HK33_RS10995, WP_002901243.1, HK33_RS17290, WP_002915818.1, HK33_RS07365, 1284823.3.3932_44.peg, WP_002907739.1, HK33_RS00230, HK33_RS13020, WP_002901726.1, HK33_RS17720, WP_004151075.1, HK33_RS00670, WP_002882871.1, HK33_RS14965, WP_002920257.1, HK33_RS00995, HK33_RS15195, WP_002901724.1, WP_002898577.1, WP_002917952.1, HK33_RS25785